Reactions with no subsystem in Saccharomyces cerevisiae S288C (part 119 of 132)
Subsystem of modelSCE_EST (edkerk/pcSecYeastSpecies), a genome-scale metabolic model of Saccharomyces cerevisiae S288C. It holds 21264 reactions and 874 genes.

20004. r_YGL233W_peptide_translation
   3646 H2O + 1823 ATP + 1823 GTP + 35 Ala-tRNA(Ala) + 30 Arg-tRNA(Arg) + 62 Asn-tRNA(Asn) + 62 Asp-tRNA(Asp) + 7 Cys-tRNA(Cys) + 40 Gln-tRNA(Gln) + 72 Glu-tRNA(Glu) + 23 Gly-tRNA(Gly) + 10 His-tRNA(His) + 77 Ile-tRNA(Ile) + 117 Leu-tRNA(Leu) + 63 Lys-tRNA(Lys) + 25 Met-tRNA(Met) + 57 Phe-tRNA(Phe) + 33 Pro-tRNA(Pro) + 78 Ser-tRNA(Ser) + 52 Thr-tRNA(Thr) + 7 Trp-tRNA(Trp) + 26 Tyr-tRNA(Tyr) + 35 Val-tRNA(Val) -> 3646 H+ + 3646 phosphate + 1823 ADP + 1823 GDP + 35 tRNA(Ala) + 30 tRNA(Arg) + 62 tRNA(Asn) + 62 tRNA(Asp) + 7 tRNA(Cys) + 40 tRNA(Gln) + 72 tRNA(Glu) + 23 tRNA(Gly) + 10 tRNA(His) + 77 tRNA(Ile) + 117 tRNA(Leu) + 63 tRNA(Lys) + 25 tRNA(Met) + 57 tRNA(Phe) + 33 tRNA(Pro) + 78 tRNA(Ser) + 52 tRNA(Thr) + 7 tRNA(Trp) + 26 tRNA(Tyr) + 35 tRNA(Val) + YGL233W_peptide  (cytoplasm)

20005. r_YGR048W_peptide_translation
   1450 H2O + 725 ATP + 725 GTP + 17 Ala-tRNA(Ala) + 11 Arg-tRNA(Arg) + 15 Asn-tRNA(Asn) + 23 Asp-tRNA(Asp) + 2 Cys-tRNA(Cys) + 17 Gln-tRNA(Gln) + 24 Glu-tRNA(Glu) + 30 Gly-tRNA(Gly) + 2 His-tRNA(His) + 22 Ile-tRNA(Ile) + 28 Leu-tRNA(Leu) + 34 Lys-tRNA(Lys) + 12 Met-tRNA(Met) + 23 Phe-tRNA(Phe) + 23 Pro-tRNA(Pro) + 36 Ser-tRNA(Ser) + 14 Thr-tRNA(Thr) + Trp-tRNA(Trp) + 7 Tyr-tRNA(Tyr) + 21 Val-tRNA(Val) -> 1450 H+ + 1450 phosphate + 725 ADP + 725 GDP + 17 tRNA(Ala) + 11 tRNA(Arg) + 15 tRNA(Asn) + 23 tRNA(Asp) + 2 tRNA(Cys) + 17 tRNA(Gln) + 24 tRNA(Glu) + 30 tRNA(Gly) + 2 tRNA(His) + 22 tRNA(Ile) + 28 tRNA(Leu) + 34 tRNA(Lys) + 12 tRNA(Met) + 23 tRNA(Phe) + 23 tRNA(Pro) + 36 tRNA(Ser) + 14 tRNA(Thr) + tRNA(Trp) + 7 tRNA(Tyr) + 21 tRNA(Val) + YGR048W_peptide  (cytoplasm)

20006. r_YGR167W_peptide_translation
   938 H2O + 469 ATP + 469 GTP + 19 Ala-tRNA(Ala) + 10 Arg-tRNA(Arg) + 12 Asn-tRNA(Asn) + 36 Asp-tRNA(Asp) + 13 Gln-tRNA(Gln) + 28 Glu-tRNA(Glu) + 11 Gly-tRNA(Gly) + 2 His-tRNA(His) + 12 Ile-tRNA(Ile) + 15 Leu-tRNA(Leu) + 23 Lys-tRNA(Lys) + 2 Met-tRNA(Met) + 12 Phe-tRNA(Phe) + 6 Pro-tRNA(Pro) + 14 Ser-tRNA(Ser) + 9 Thr-tRNA(Thr) + 2 Trp-tRNA(Trp) + 2 Tyr-tRNA(Tyr) + 6 Val-tRNA(Val) -> 938 H+ + 938 phosphate + 469 ADP + 469 GDP + 19 tRNA(Ala) + 10 tRNA(Arg) + 12 tRNA(Asn) + 36 tRNA(Asp) + 13 tRNA(Gln) + 28 tRNA(Glu) + 11 tRNA(Gly) + 2 tRNA(His) + 12 tRNA(Ile) + 15 tRNA(Leu) + 23 tRNA(Lys) + 2 tRNA(Met) + 12 tRNA(Phe) + 6 tRNA(Pro) + 14 tRNA(Ser) + 9 tRNA(Thr) + 2 tRNA(Trp) + 2 tRNA(Tyr) + 6 tRNA(Val) + YGR167W_peptide  (cytoplasm)

20007. r_YGR199W_peptide_translation
   3042 H2O + 1521 ATP + 1521 GTP + 32 Ala-tRNA(Ala) + 26 Arg-tRNA(Arg) + 35 Asn-tRNA(Asn) + 37 Asp-tRNA(Asp) + 13 Cys-tRNA(Cys) + 25 Gln-tRNA(Gln) + 34 Glu-tRNA(Glu) + 46 Gly-tRNA(Gly) + 26 His-tRNA(His) + 53 Ile-tRNA(Ile) + 78 Leu-tRNA(Leu) + 37 Lys-tRNA(Lys) + 22 Met-tRNA(Met) + 49 Phe-tRNA(Phe) + 30 Pro-tRNA(Pro) + 57 Ser-tRNA(Ser) + 48 Thr-tRNA(Thr) + 25 Trp-tRNA(Trp) + 43 Tyr-tRNA(Tyr) + 44 Val-tRNA(Val) -> 3042 H+ + 3042 phosphate + 1521 ADP + 1521 GDP + 32 tRNA(Ala) + 26 tRNA(Arg) + 35 tRNA(Asn) + 37 tRNA(Asp) + 13 tRNA(Cys) + 25 tRNA(Gln) + 34 tRNA(Glu) + 46 tRNA(Gly) + 26 tRNA(His) + 53 tRNA(Ile) + 78 tRNA(Leu) + 37 tRNA(Lys) + 22 tRNA(Met) + 49 tRNA(Phe) + 30 tRNA(Pro) + 57 tRNA(Ser) + 48 tRNA(Thr) + 25 tRNA(Trp) + 43 tRNA(Tyr) + 44 tRNA(Val) + YGR199W_peptide  (cytoplasm)

20008. r_YGR261C_peptide_translation
   3242 H2O + 1621 ATP + 1621 GTP + 48 Ala-tRNA(Ala) + 35 Arg-tRNA(Arg) + 44 Asn-tRNA(Asn) + 54 Asp-tRNA(Asp) + 12 Cys-tRNA(Cys) + 28 Gln-tRNA(Gln) + 52 Glu-tRNA(Glu) + 23 Gly-tRNA(Gly) + 15 His-tRNA(His) + 59 Ile-tRNA(Ile) + 89 Leu-tRNA(Leu) + 55 Lys-tRNA(Lys) + 18 Met-tRNA(Met) + 29 Phe-tRNA(Phe) + 29 Pro-tRNA(Pro) + 94 Ser-tRNA(Ser) + 40 Thr-tRNA(Thr) + 6 Trp-tRNA(Trp) + 34 Tyr-tRNA(Tyr) + 46 Val-tRNA(Val) -> 3242 H+ + 3242 phosphate + 1621 ADP + 1621 GDP + 48 tRNA(Ala) + 35 tRNA(Arg) + 44 tRNA(Asn) + 54 tRNA(Asp) + 12 tRNA(Cys) + 28 tRNA(Gln) + 52 tRNA(Glu) + 23 tRNA(Gly) + 15 tRNA(His) + 59 tRNA(Ile) + 89 tRNA(Leu) + 55 tRNA(Lys) + 18 tRNA(Met) + 29 tRNA(Phe) + 29 tRNA(Pro) + 94 tRNA(Ser) + 40 tRNA(Thr) + 6 tRNA(Trp) + 34 tRNA(Tyr) + 46 tRNA(Val) + YGR261C_peptide  (cytoplasm)

20009. r_YGR284C_peptide_translation
   1246 H2O + 623 ATP + 623 GTP + 15 Ala-tRNA(Ala) + 9 Arg-tRNA(Arg) + 17 Asn-tRNA(Asn) + 7 Asp-tRNA(Asp) + 3 Cys-tRNA(Cys) + 11 Gln-tRNA(Gln) + 7 Glu-tRNA(Glu) + 25 Gly-tRNA(Gly) + 2 His-tRNA(His) + 25 Ile-tRNA(Ile) + 34 Leu-tRNA(Leu) + 20 Lys-tRNA(Lys) + 8 Met-tRNA(Met) + 28 Phe-tRNA(Phe) + 7 Pro-tRNA(Pro) + 29 Ser-tRNA(Ser) + 19 Thr-tRNA(Thr) + 5 Trp-tRNA(Trp) + 18 Tyr-tRNA(Tyr) + 22 Val-tRNA(Val) -> 1246 H+ + 1246 phosphate + 623 ADP + 623 GDP + 15 tRNA(Ala) + 9 tRNA(Arg) + 17 tRNA(Asn) + 7 tRNA(Asp) + 3 tRNA(Cys) + 11 tRNA(Gln) + 7 tRNA(Glu) + 25 tRNA(Gly) + 2 tRNA(His) + 25 tRNA(Ile) + 34 tRNA(Leu) + 20 tRNA(Lys) + 8 tRNA(Met) + 28 tRNA(Phe) + 7 tRNA(Pro) + 29 tRNA(Ser) + 19 tRNA(Thr) + 5 tRNA(Trp) + 18 tRNA(Tyr) + 22 tRNA(Val) + YGR284C_peptide  (cytoplasm)

20010. r_YGR285C_peptide_translation
   1738 H2O + 869 ATP + 869 GTP + 56 Ala-tRNA(Ala) + 26 Arg-tRNA(Arg) + 14 Asn-tRNA(Asn) + 38 Asp-tRNA(Asp) + Cys-tRNA(Cys) + 10 Gln-tRNA(Gln) + 42 Glu-tRNA(Glu) + 13 Gly-tRNA(Gly) + 7 His-tRNA(His) + 14 Ile-tRNA(Ile) + 25 Leu-tRNA(Leu) + 56 Lys-tRNA(Lys) + 4 Met-tRNA(Met) + 22 Phe-tRNA(Phe) + 15 Pro-tRNA(Pro) + 30 Ser-tRNA(Ser) + 22 Thr-tRNA(Thr) + 6 Trp-tRNA(Trp) + 9 Tyr-tRNA(Tyr) + 24 Val-tRNA(Val) -> 1738 H+ + 1738 phosphate + 869 ADP + 869 GDP + 56 tRNA(Ala) + 26 tRNA(Arg) + 14 tRNA(Asn) + 38 tRNA(Asp) + tRNA(Cys) + 10 tRNA(Gln) + 42 tRNA(Glu) + 13 tRNA(Gly) + 7 tRNA(His) + 14 tRNA(Ile) + 25 tRNA(Leu) + 56 tRNA(Lys) + 4 tRNA(Met) + 22 tRNA(Phe) + 15 tRNA(Pro) + 30 tRNA(Ser) + 22 tRNA(Thr) + 6 tRNA(Trp) + 9 tRNA(Tyr) + 24 tRNA(Val) + YGR285C_peptide  (cytoplasm)

20011. r_YHR064C_peptide_translation
   2158 H2O + 1079 ATP + 1079 GTP + 57 Ala-tRNA(Ala) + 16 Arg-tRNA(Arg) + 33 Asn-tRNA(Asn) + 34 Asp-tRNA(Asp) + 2 Cys-tRNA(Cys) + 15 Gln-tRNA(Gln) + 44 Glu-tRNA(Glu) + 36 Gly-tRNA(Gly) + 9 His-tRNA(His) + 37 Ile-tRNA(Ile) + 51 Leu-tRNA(Leu) + 39 Lys-tRNA(Lys) + 4 Met-tRNA(Met) + 22 Phe-tRNA(Phe) + 24 Pro-tRNA(Pro) + 36 Ser-tRNA(Ser) + 27 Thr-tRNA(Thr) + Trp-tRNA(Trp) + 12 Tyr-tRNA(Tyr) + 40 Val-tRNA(Val) -> 2158 H+ + 2158 phosphate + 1079 ADP + 1079 GDP + 57 tRNA(Ala) + 16 tRNA(Arg) + 33 tRNA(Asn) + 34 tRNA(Asp) + 2 tRNA(Cys) + 15 tRNA(Gln) + 44 tRNA(Glu) + 36 tRNA(Gly) + 9 tRNA(His) + 37 tRNA(Ile) + 51 tRNA(Leu) + 39 tRNA(Lys) + 4 tRNA(Met) + 22 tRNA(Phe) + 24 tRNA(Pro) + 36 tRNA(Ser) + 27 tRNA(Thr) + tRNA(Trp) + 12 tRNA(Tyr) + 40 tRNA(Val) + YHR064C_peptide  (cytoplasm)

20012. r_YHR108W_peptide_translation
   2346 H2O + 1173 ATP + 1173 GTP + 50 Ala-tRNA(Ala) + 19 Arg-tRNA(Arg) + 49 Asn-tRNA(Asn) + 28 Asp-tRNA(Asp) + 3 Cys-tRNA(Cys) + 32 Gln-tRNA(Gln) + 37 Glu-tRNA(Glu) + 25 Gly-tRNA(Gly) + 11 His-tRNA(His) + 34 Ile-tRNA(Ile) + 70 Leu-tRNA(Leu) + 40 Lys-tRNA(Lys) + 11 Met-tRNA(Met) + 19 Phe-tRNA(Phe) + 34 Pro-tRNA(Pro) + 57 Ser-tRNA(Ser) + 30 Thr-tRNA(Thr) + 3 Trp-tRNA(Trp) + 10 Tyr-tRNA(Tyr) + 24 Val-tRNA(Val) -> 2346 H+ + 2346 phosphate + 1173 ADP + 1173 GDP + 50 tRNA(Ala) + 19 tRNA(Arg) + 49 tRNA(Asn) + 28 tRNA(Asp) + 3 tRNA(Cys) + 32 tRNA(Gln) + 37 tRNA(Glu) + 25 tRNA(Gly) + 11 tRNA(His) + 34 tRNA(Ile) + 70 tRNA(Leu) + 40 tRNA(Lys) + 11 tRNA(Met) + 19 tRNA(Phe) + 34 tRNA(Pro) + 57 tRNA(Ser) + 30 tRNA(Thr) + 3 tRNA(Trp) + 10 tRNA(Tyr) + 24 tRNA(Val) + YHR108W_peptide  (cytoplasm)

20013. r_YHR188C_peptide_translation
   2446 H2O + 1223 ATP + 1223 GTP + 35 Ala-tRNA(Ala) + 25 Arg-tRNA(Arg) + 26 Asn-tRNA(Asn) + 41 Asp-tRNA(Asp) + 8 Cys-tRNA(Cys) + 21 Gln-tRNA(Gln) + 31 Glu-tRNA(Glu) + 29 Gly-tRNA(Gly) + 13 His-tRNA(His) + 33 Ile-tRNA(Ile) + 77 Leu-tRNA(Leu) + 27 Lys-tRNA(Lys) + 18 Met-tRNA(Met) + 35 Phe-tRNA(Phe) + 37 Pro-tRNA(Pro) + 55 Ser-tRNA(Ser) + 47 Thr-tRNA(Thr) + 8 Trp-tRNA(Trp) + 21 Tyr-tRNA(Tyr) + 24 Val-tRNA(Val) -> 2446 H+ + 2446 phosphate + 1223 ADP + 1223 GDP + 35 tRNA(Ala) + 25 tRNA(Arg) + 26 tRNA(Asn) + 41 tRNA(Asp) + 8 tRNA(Cys) + 21 tRNA(Gln) + 31 tRNA(Glu) + 29 tRNA(Gly) + 13 tRNA(His) + 33 tRNA(Ile) + 77 tRNA(Leu) + 27 tRNA(Lys) + 18 tRNA(Met) + 35 tRNA(Phe) + 37 tRNA(Pro) + 55 tRNA(Ser) + 47 tRNA(Thr) + 8 tRNA(Trp) + 21 tRNA(Tyr) + 24 tRNA(Val) + YHR188C_peptide  (cytoplasm)

20014. r_YHR204W_peptide_translation
   3190 H2O + 1595 ATP + 1595 GTP + 44 Ala-tRNA(Ala) + 32 Arg-tRNA(Arg) + 39 Asn-tRNA(Asn) + 54 Asp-tRNA(Asp) + 11 Cys-tRNA(Cys) + 20 Gln-tRNA(Gln) + 54 Glu-tRNA(Glu) + 39 Gly-tRNA(Gly) + 20 His-tRNA(His) + 50 Ile-tRNA(Ile) + 90 Leu-tRNA(Leu) + 39 Lys-tRNA(Lys) + 19 Met-tRNA(Met) + 54 Phe-tRNA(Phe) + 47 Pro-tRNA(Pro) + 53 Ser-tRNA(Ser) + 50 Thr-tRNA(Thr) + 12 Trp-tRNA(Trp) + 35 Tyr-tRNA(Tyr) + 35 Val-tRNA(Val) -> 3190 H+ + 3190 phosphate + 1595 ADP + 1595 GDP + 44 tRNA(Ala) + 32 tRNA(Arg) + 39 tRNA(Asn) + 54 tRNA(Asp) + 11 tRNA(Cys) + 20 tRNA(Gln) + 54 tRNA(Glu) + 39 tRNA(Gly) + 20 tRNA(His) + 50 tRNA(Ile) + 90 tRNA(Leu) + 39 tRNA(Lys) + 19 tRNA(Met) + 54 tRNA(Phe) + 47 tRNA(Pro) + 53 tRNA(Ser) + 50 tRNA(Thr) + 12 tRNA(Trp) + 35 tRNA(Tyr) + 35 tRNA(Val) + YHR204W_peptide  (cytoplasm)

20015. r_YIL004C_peptide_translation
   574 H2O + 287 ATP + 287 GTP + 8 Ala-tRNA(Ala) + 8 Arg-tRNA(Arg) + 6 Asn-tRNA(Asn) + 9 Asp-tRNA(Asp) + 8 Gln-tRNA(Gln) + 5 Glu-tRNA(Glu) + 14 Gly-tRNA(Gly) + His-tRNA(His) + 8 Ile-tRNA(Ile) + 13 Leu-tRNA(Leu) + 7 Lys-tRNA(Lys) + 9 Met-tRNA(Met) + 8 Phe-tRNA(Phe) + Pro-tRNA(Pro) + 18 Ser-tRNA(Ser) + 10 Thr-tRNA(Thr) + 3 Trp-tRNA(Trp) + 2 Tyr-tRNA(Tyr) + 5 Val-tRNA(Val) -> 574 H+ + 574 phosphate + 287 ADP + 287 GDP + 8 tRNA(Ala) + 8 tRNA(Arg) + 6 tRNA(Asn) + 9 tRNA(Asp) + 8 tRNA(Gln) + 5 tRNA(Glu) + 14 tRNA(Gly) + tRNA(His) + 8 tRNA(Ile) + 13 tRNA(Leu) + 7 tRNA(Lys) + 9 tRNA(Met) + 8 tRNA(Phe) + tRNA(Pro) + 18 tRNA(Ser) + 10 tRNA(Thr) + 3 tRNA(Trp) + 2 tRNA(Tyr) + 5 tRNA(Val) + YIL004C_peptide  (cytoplasm)

20016. r_YIL016W_peptide_translation
   642 H2O + 321 ATP + 321 GTP + 6 Ala-tRNA(Ala) + 10 Arg-tRNA(Arg) + 10 Asn-tRNA(Asn) + 9 Asp-tRNA(Asp) + Cys-tRNA(Cys) + 3 Gln-tRNA(Gln) + 14 Glu-tRNA(Glu) + 6 Gly-tRNA(Gly) + 2 His-tRNA(His) + 10 Ile-tRNA(Ile) + 20 Leu-tRNA(Leu) + 22 Lys-tRNA(Lys) + 5 Met-tRNA(Met) + 3 Phe-tRNA(Phe) + 4 Pro-tRNA(Pro) + 15 Ser-tRNA(Ser) + 5 Thr-tRNA(Thr) + Trp-tRNA(Trp) + 4 Tyr-tRNA(Tyr) + 10 Val-tRNA(Val) -> 642 H+ + 642 phosphate + 321 ADP + 321 GDP + 6 tRNA(Ala) + 10 tRNA(Arg) + 10 tRNA(Asn) + 9 tRNA(Asp) + tRNA(Cys) + 3 tRNA(Gln) + 14 tRNA(Glu) + 6 tRNA(Gly) + 2 tRNA(His) + 10 tRNA(Ile) + 20 tRNA(Leu) + 22 tRNA(Lys) + 5 tRNA(Met) + 3 tRNA(Phe) + 4 tRNA(Pro) + 15 tRNA(Ser) + 5 tRNA(Thr) + tRNA(Trp) + 4 tRNA(Tyr) + 10 tRNA(Val) + YIL016W_peptide  (cytoplasm)

20017. r_YIL030C_peptide_translation
   5282 H2O + 2641 ATP + 2641 GTP + 75 Ala-tRNA(Ala) + 61 Arg-tRNA(Arg) + 75 Asn-tRNA(Asn) + 74 Asp-tRNA(Asp) + 18 Cys-tRNA(Cys) + 41 Gln-tRNA(Gln) + 71 Glu-tRNA(Glu) + 60 Gly-tRNA(Gly) + 29 His-tRNA(His) + 109 Ile-tRNA(Ile) + 140 Leu-tRNA(Leu) + 64 Lys-tRNA(Lys) + 39 Met-tRNA(Met) + 88 Phe-tRNA(Phe) + 64 Pro-tRNA(Pro) + 91 Ser-tRNA(Ser) + 59 Thr-tRNA(Thr) + 18 Trp-tRNA(Trp) + 59 Tyr-tRNA(Tyr) + 85 Val-tRNA(Val) -> 5282 H+ + 5282 phosphate + 2641 ADP + 2641 GDP + 75 tRNA(Ala) + 61 tRNA(Arg) + 75 tRNA(Asn) + 74 tRNA(Asp) + 18 tRNA(Cys) + 41 tRNA(Gln) + 71 tRNA(Glu) + 60 tRNA(Gly) + 29 tRNA(His) + 109 tRNA(Ile) + 140 tRNA(Leu) + 64 tRNA(Lys) + 39 tRNA(Met) + 88 tRNA(Phe) + 64 tRNA(Pro) + 91 tRNA(Ser) + 59 tRNA(Thr) + 18 tRNA(Trp) + 59 tRNA(Tyr) + 85 tRNA(Val) + YIL030C_peptide  (cytoplasm)

20018. r_YIL039W_peptide_translation
   1898 H2O + 949 ATP + 949 GTP + 18 Ala-tRNA(Ala) + 15 Arg-tRNA(Arg) + 34 Asn-tRNA(Asn) + 29 Asp-tRNA(Asp) + 6 Cys-tRNA(Cys) + 18 Gln-tRNA(Gln) + 30 Glu-tRNA(Glu) + 29 Gly-tRNA(Gly) + 18 His-tRNA(His) + 28 Ile-tRNA(Ile) + 36 Leu-tRNA(Leu) + 26 Lys-tRNA(Lys) + 10 Met-tRNA(Met) + 29 Phe-tRNA(Phe) + 19 Pro-tRNA(Pro) + 31 Ser-tRNA(Ser) + 32 Thr-tRNA(Thr) + 16 Trp-tRNA(Trp) + 22 Tyr-tRNA(Tyr) + 28 Val-tRNA(Val) -> 1898 H+ + 1898 phosphate + 949 ADP + 949 GDP + 18 tRNA(Ala) + 15 tRNA(Arg) + 34 tRNA(Asn) + 29 tRNA(Asp) + 6 tRNA(Cys) + 18 tRNA(Gln) + 30 tRNA(Glu) + 29 tRNA(Gly) + 18 tRNA(His) + 28 tRNA(Ile) + 36 tRNA(Leu) + 26 tRNA(Lys) + 10 tRNA(Met) + 29 tRNA(Phe) + 19 tRNA(Pro) + 31 tRNA(Ser) + 32 tRNA(Thr) + 16 tRNA(Trp) + 22 tRNA(Tyr) + 28 tRNA(Val) + YIL039W_peptide  (cytoplasm)

20019. r_YIL068C_peptide_translation
   3226 H2O + 1613 ATP + 1613 GTP + 35 Ala-tRNA(Ala) + 32 Arg-tRNA(Arg) + 39 Asn-tRNA(Asn) + 56 Asp-tRNA(Asp) + 9 Cys-tRNA(Cys) + 36 Gln-tRNA(Gln) + 76 Glu-tRNA(Glu) + 30 Gly-tRNA(Gly) + 12 His-tRNA(His) + 68 Ile-tRNA(Ile) + 83 Leu-tRNA(Leu) + 68 Lys-tRNA(Lys) + 22 Met-tRNA(Met) + 42 Phe-tRNA(Phe) + 18 Pro-tRNA(Pro) + 52 Ser-tRNA(Ser) + 42 Thr-tRNA(Thr) + 7 Trp-tRNA(Trp) + 30 Tyr-tRNA(Tyr) + 49 Val-tRNA(Val) -> 3226 H+ + 3226 phosphate + 1613 ADP + 1613 GDP + 35 tRNA(Ala) + 32 tRNA(Arg) + 39 tRNA(Asn) + 56 tRNA(Asp) + 9 tRNA(Cys) + 36 tRNA(Gln) + 76 tRNA(Glu) + 30 tRNA(Gly) + 12 tRNA(His) + 68 tRNA(Ile) + 83 tRNA(Leu) + 68 tRNA(Lys) + 22 tRNA(Met) + 42 tRNA(Phe) + 18 tRNA(Pro) + 52 tRNA(Ser) + 42 tRNA(Thr) + 7 tRNA(Trp) + 30 tRNA(Tyr) + 49 tRNA(Val) + YIL068C_peptide  (cytoplasm)

20020. r_YIL076W_peptide_translation
   1190 H2O + 595 ATP + 595 GTP + 20 Ala-tRNA(Ala) + 2 Arg-tRNA(Arg) + 23 Asn-tRNA(Asn) + 20 Asp-tRNA(Asp) + 2 Cys-tRNA(Cys) + 19 Gln-tRNA(Gln) + 26 Glu-tRNA(Glu) + 10 Gly-tRNA(Gly) + 5 His-tRNA(His) + 15 Ile-tRNA(Ile) + 45 Leu-tRNA(Leu) + 20 Lys-tRNA(Lys) + 4 Met-tRNA(Met) + 12 Phe-tRNA(Phe) + 4 Pro-tRNA(Pro) + 14 Ser-tRNA(Ser) + 25 Thr-tRNA(Thr) + Trp-tRNA(Trp) + 17 Tyr-tRNA(Tyr) + 13 Val-tRNA(Val) -> 1190 H+ + 1190 phosphate + 595 ADP + 595 GDP + 20 tRNA(Ala) + 2 tRNA(Arg) + 23 tRNA(Asn) + 20 tRNA(Asp) + 2 tRNA(Cys) + 19 tRNA(Gln) + 26 tRNA(Glu) + 10 tRNA(Gly) + 5 tRNA(His) + 15 tRNA(Ile) + 45 tRNA(Leu) + 20 tRNA(Lys) + 4 tRNA(Met) + 12 tRNA(Phe) + 4 tRNA(Pro) + 14 tRNA(Ser) + 25 tRNA(Thr) + tRNA(Trp) + 17 tRNA(Tyr) + 13 tRNA(Val) + YIL076W_peptide  (cytoplasm)

20021. r_YIL109C_peptide_translation
   3710 H2O + 1855 ATP + 1855 GTP + 66 Ala-tRNA(Ala) + 46 Arg-tRNA(Arg) + 56 Asn-tRNA(Asn) + 52 Asp-tRNA(Asp) + 14 Cys-tRNA(Cys) + 58 Gln-tRNA(Gln) + 41 Glu-tRNA(Glu) + 41 Gly-tRNA(Gly) + 18 His-tRNA(His) + 57 Ile-tRNA(Ile) + 93 Leu-tRNA(Leu) + 34 Lys-tRNA(Lys) + 38 Met-tRNA(Met) + 35 Phe-tRNA(Phe) + 69 Pro-tRNA(Pro) + 74 Ser-tRNA(Ser) + 44 Thr-tRNA(Thr) + 3 Trp-tRNA(Trp) + 34 Tyr-tRNA(Tyr) + 54 Val-tRNA(Val) -> 3710 H+ + 3710 phosphate + 1855 ADP + 1855 GDP + 66 tRNA(Ala) + 46 tRNA(Arg) + 56 tRNA(Asn) + 52 tRNA(Asp) + 14 tRNA(Cys) + 58 tRNA(Gln) + 41 tRNA(Glu) + 41 tRNA(Gly) + 18 tRNA(His) + 57 tRNA(Ile) + 93 tRNA(Leu) + 34 tRNA(Lys) + 38 tRNA(Met) + 35 tRNA(Phe) + 69 tRNA(Pro) + 74 tRNA(Ser) + 44 tRNA(Thr) + 3 tRNA(Trp) + 34 tRNA(Tyr) + 54 tRNA(Val) + YIL109C_peptide  (cytoplasm)

20022. r_YIR022W_peptide_translation
   674 H2O + 337 ATP + 337 GTP + 12 Ala-tRNA(Ala) + 5 Arg-tRNA(Arg) + 14 Asn-tRNA(Asn) + 5 Asp-tRNA(Asp) + Cys-tRNA(Cys) + 8 Gln-tRNA(Gln) + 7 Glu-tRNA(Glu) + 14 Gly-tRNA(Gly) + 3 His-tRNA(His) + 11 Ile-tRNA(Ile) + 21 Leu-tRNA(Leu) + 11 Lys-tRNA(Lys) + 5 Met-tRNA(Met) + 10 Phe-tRNA(Phe) + 4 Pro-tRNA(Pro) + 9 Ser-tRNA(Ser) + 5 Thr-tRNA(Thr) + 3 Trp-tRNA(Trp) + 7 Tyr-tRNA(Tyr) + 13 Val-tRNA(Val) -> 674 H+ + 674 phosphate + 337 ADP + 337 GDP + 12 tRNA(Ala) + 5 tRNA(Arg) + 14 tRNA(Asn) + 5 tRNA(Asp) + tRNA(Cys) + 8 tRNA(Gln) + 7 tRNA(Glu) + 14 tRNA(Gly) + 3 tRNA(His) + 11 tRNA(Ile) + 21 tRNA(Leu) + 11 tRNA(Lys) + 5 tRNA(Met) + 10 tRNA(Phe) + 4 tRNA(Pro) + 9 tRNA(Ser) + 5 tRNA(Thr) + 3 tRNA(Trp) + 7 tRNA(Tyr) + 13 tRNA(Val) + YIR022W_peptide  (cytoplasm)

20023. r_YJL002C_peptide_translation
   1910 H2O + 955 ATP + 955 GTP + 27 Ala-tRNA(Ala) + 13 Arg-tRNA(Arg) + 31 Asn-tRNA(Asn) + 20 Asp-tRNA(Asp) + 2 Cys-tRNA(Cys) + 15 Gln-tRNA(Gln) + 33 Glu-tRNA(Glu) + 23 Gly-tRNA(Gly) + 11 His-tRNA(His) + 31 Ile-tRNA(Ile) + 39 Leu-tRNA(Leu) + 21 Lys-tRNA(Lys) + 8 Met-tRNA(Met) + 38 Phe-tRNA(Phe) + 25 Pro-tRNA(Pro) + 47 Ser-tRNA(Ser) + 32 Thr-tRNA(Thr) + 9 Trp-tRNA(Trp) + 21 Tyr-tRNA(Tyr) + 31 Val-tRNA(Val) -> 1910 H+ + 1910 phosphate + 955 ADP + 955 GDP + 27 tRNA(Ala) + 13 tRNA(Arg) + 31 tRNA(Asn) + 20 tRNA(Asp) + 2 tRNA(Cys) + 15 tRNA(Gln) + 33 tRNA(Glu) + 23 tRNA(Gly) + 11 tRNA(His) + 31 tRNA(Ile) + 39 tRNA(Leu) + 21 tRNA(Lys) + 8 tRNA(Met) + 38 tRNA(Phe) + 25 tRNA(Pro) + 47 tRNA(Ser) + 32 tRNA(Thr) + 9 tRNA(Trp) + 21 tRNA(Tyr) + 31 tRNA(Val) + YJL002C_peptide  (cytoplasm)

20024. r_YJL024C_peptide_translation
   782 H2O + 391 ATP + 391 GTP + 11 Ala-tRNA(Ala) + 5 Arg-tRNA(Arg) + 14 Asn-tRNA(Asn) + 11 Asp-tRNA(Asp) + 2 Cys-tRNA(Cys) + 14 Gln-tRNA(Gln) + 16 Glu-tRNA(Glu) + 8 Gly-tRNA(Gly) + His-tRNA(His) + 14 Ile-tRNA(Ile) + 23 Leu-tRNA(Leu) + 8 Lys-tRNA(Lys) + 3 Met-tRNA(Met) + 12 Phe-tRNA(Phe) + 5 Pro-tRNA(Pro) + 14 Ser-tRNA(Ser) + 12 Thr-tRNA(Thr) + 2 Trp-tRNA(Trp) + 5 Tyr-tRNA(Tyr) + 15 Val-tRNA(Val) -> 782 H+ + 782 phosphate + 391 ADP + 391 GDP + 11 tRNA(Ala) + 5 tRNA(Arg) + 14 tRNA(Asn) + 11 tRNA(Asp) + 2 tRNA(Cys) + 14 tRNA(Gln) + 16 tRNA(Glu) + 8 tRNA(Gly) + tRNA(His) + 14 tRNA(Ile) + 23 tRNA(Leu) + 8 tRNA(Lys) + 3 tRNA(Met) + 12 tRNA(Phe) + 5 tRNA(Pro) + 14 tRNA(Ser) + 12 tRNA(Thr) + 2 tRNA(Trp) + 5 tRNA(Tyr) + 15 tRNA(Val) + YJL024C_peptide  (cytoplasm)

20025. r_YJL034W_peptide_translation
   2734 H2O + 1367 ATP + 1367 GTP + 57 Ala-tRNA(Ala) + 20 Arg-tRNA(Arg) + 34 Asn-tRNA(Asn) + 59 Asp-tRNA(Asp) + Cys-tRNA(Cys) + 21 Gln-tRNA(Gln) + 55 Glu-tRNA(Glu) + 53 Gly-tRNA(Gly) + 8 His-tRNA(His) + 43 Ile-tRNA(Ile) + 62 Leu-tRNA(Leu) + 60 Lys-tRNA(Lys) + 10 Met-tRNA(Met) + 25 Phe-tRNA(Phe) + 20 Pro-tRNA(Pro) + 39 Ser-tRNA(Ser) + 40 Thr-tRNA(Thr) + Trp-tRNA(Trp) + 18 Tyr-tRNA(Tyr) + 57 Val-tRNA(Val) -> 2734 H+ + 2734 phosphate + 1367 ADP + 1367 GDP + 57 tRNA(Ala) + 20 tRNA(Arg) + 34 tRNA(Asn) + 59 tRNA(Asp) + tRNA(Cys) + 21 tRNA(Gln) + 55 tRNA(Glu) + 53 tRNA(Gly) + 8 tRNA(His) + 43 tRNA(Ile) + 62 tRNA(Leu) + 60 tRNA(Lys) + 10 tRNA(Met) + 25 tRNA(Phe) + 20 tRNA(Pro) + 39 tRNA(Ser) + 40 tRNA(Thr) + tRNA(Trp) + 18 tRNA(Tyr) + 57 tRNA(Val) + YJL034W_peptide  (cytoplasm)

20026. r_YJL085W_peptide_translation
   2498 H2O + 1249 ATP + 1249 GTP + 31 Ala-tRNA(Ala) + 25 Arg-tRNA(Arg) + 43 Asn-tRNA(Asn) + 32 Asp-tRNA(Asp) + 5 Cys-tRNA(Cys) + 32 Gln-tRNA(Gln) + 48 Glu-tRNA(Glu) + 22 Gly-tRNA(Gly) + 9 His-tRNA(His) + 46 Ile-tRNA(Ile) + 71 Leu-tRNA(Leu) + 55 Lys-tRNA(Lys) + 15 Met-tRNA(Met) + 26 Phe-tRNA(Phe) + 19 Pro-tRNA(Pro) + 59 Ser-tRNA(Ser) + 29 Thr-tRNA(Thr) + 4 Trp-tRNA(Trp) + 22 Tyr-tRNA(Tyr) + 31 Val-tRNA(Val) -> 2498 H+ + 2498 phosphate + 1249 ADP + 1249 GDP + 31 tRNA(Ala) + 25 tRNA(Arg) + 43 tRNA(Asn) + 32 tRNA(Asp) + 5 tRNA(Cys) + 32 tRNA(Gln) + 48 tRNA(Glu) + 22 tRNA(Gly) + 9 tRNA(His) + 46 tRNA(Ile) + 71 tRNA(Leu) + 55 tRNA(Lys) + 15 tRNA(Met) + 26 tRNA(Phe) + 19 tRNA(Pro) + 59 tRNA(Ser) + 29 tRNA(Thr) + 4 tRNA(Trp) + 22 tRNA(Tyr) + 31 tRNA(Val) + YJL085W_peptide  (cytoplasm)

20027. r_YJL183W_peptide_translation
   1694 H2O + 847 ATP + 847 GTP + 30 Ala-tRNA(Ala) + 16 Arg-tRNA(Arg) + 23 Asn-tRNA(Asn) + 24 Asp-tRNA(Asp) + 3 Cys-tRNA(Cys) + 16 Gln-tRNA(Gln) + 20 Glu-tRNA(Glu) + 23 Gly-tRNA(Gly) + 14 His-tRNA(His) + 34 Ile-tRNA(Ile) + 42 Leu-tRNA(Leu) + 31 Lys-tRNA(Lys) + 7 Met-tRNA(Met) + 19 Phe-tRNA(Phe) + 18 Pro-tRNA(Pro) + 32 Ser-tRNA(Ser) + 17 Thr-tRNA(Thr) + 4 Trp-tRNA(Trp) + 24 Tyr-tRNA(Tyr) + 26 Val-tRNA(Val) -> 1694 H+ + 1694 phosphate + 847 ADP + 847 GDP + 30 tRNA(Ala) + 16 tRNA(Arg) + 23 tRNA(Asn) + 24 tRNA(Asp) + 3 tRNA(Cys) + 16 tRNA(Gln) + 20 tRNA(Glu) + 23 tRNA(Gly) + 14 tRNA(His) + 34 tRNA(Ile) + 42 tRNA(Leu) + 31 tRNA(Lys) + 7 tRNA(Met) + 19 tRNA(Phe) + 18 tRNA(Pro) + 32 tRNA(Ser) + 17 tRNA(Thr) + 4 tRNA(Trp) + 24 tRNA(Tyr) + 26 tRNA(Val) + YJL183W_peptide  (cytoplasm)

20028. r_YJL186W_peptide_translation
   2350 H2O + 1175 ATP + 1175 GTP + 26 Ala-tRNA(Ala) + 21 Arg-tRNA(Arg) + 34 Asn-tRNA(Asn) + 45 Asp-tRNA(Asp) + 7 Cys-tRNA(Cys) + 19 Gln-tRNA(Gln) + 26 Glu-tRNA(Glu) + 33 Gly-tRNA(Gly) + 17 His-tRNA(His) + 32 Ile-tRNA(Ile) + 56 Leu-tRNA(Leu) + 45 Lys-tRNA(Lys) + 13 Met-tRNA(Met) + 40 Phe-tRNA(Phe) + 26 Pro-tRNA(Pro) + 45 Ser-tRNA(Ser) + 32 Thr-tRNA(Thr) + 7 Trp-tRNA(Trp) + 29 Tyr-tRNA(Tyr) + 34 Val-tRNA(Val) -> 2350 H+ + 2350 phosphate + 1175 ADP + 1175 GDP + 26 tRNA(Ala) + 21 tRNA(Arg) + 34 tRNA(Asn) + 45 tRNA(Asp) + 7 tRNA(Cys) + 19 tRNA(Gln) + 26 tRNA(Glu) + 33 tRNA(Gly) + 17 tRNA(His) + 32 tRNA(Ile) + 56 tRNA(Leu) + 45 tRNA(Lys) + 13 tRNA(Met) + 40 tRNA(Phe) + 26 tRNA(Pro) + 45 tRNA(Ser) + 32 tRNA(Thr) + 7 tRNA(Trp) + 29 tRNA(Tyr) + 34 tRNA(Val) + YJL186W_peptide  (cytoplasm)

20029. r_YJR010C_A_peptide_translation
   382 H2O + 191 ATP + 191 GTP + 6 Ala-tRNA(Ala) + 3 Arg-tRNA(Arg) + 2 Asn-tRNA(Asn) + 4 Asp-tRNA(Asp) + 3 Cys-tRNA(Cys) + 10 Gln-tRNA(Gln) + 3 Glu-tRNA(Glu) + 3 Gly-tRNA(Gly) + 9 Ile-tRNA(Ile) + 12 Leu-tRNA(Leu) + 7 Lys-tRNA(Lys) + 3 Met-tRNA(Met) + 4 Phe-tRNA(Phe) + 5 Pro-tRNA(Pro) + 5 Ser-tRNA(Ser) + 3 Thr-tRNA(Thr) + 2 Trp-tRNA(Trp) + 4 Tyr-tRNA(Tyr) + 7 Val-tRNA(Val) -> 382 H+ + 382 phosphate + 191 ADP + 191 GDP + 6 tRNA(Ala) + 3 tRNA(Arg) + 2 tRNA(Asn) + 4 tRNA(Asp) + 3 tRNA(Cys) + 10 tRNA(Gln) + 3 tRNA(Glu) + 3 tRNA(Gly) + 9 tRNA(Ile) + 12 tRNA(Leu) + 7 tRNA(Lys) + 3 tRNA(Met) + 4 tRNA(Phe) + 5 tRNA(Pro) + 5 tRNA(Ser) + 3 tRNA(Thr) + 2 tRNA(Trp) + 4 tRNA(Tyr) + 7 tRNA(Val) + YJR010C_A_peptide  (cytoplasm)

20030. r_YJR031C_peptide_translation
   5638 H2O + 2819 ATP + 2819 GTP + 69 Ala-tRNA(Ala) + 49 Arg-tRNA(Arg) + 82 Asn-tRNA(Asn) + 101 Asp-tRNA(Asp) + 16 Cys-tRNA(Cys) + 58 Gln-tRNA(Gln) + 99 Glu-tRNA(Glu) + 45 Gly-tRNA(Gly) + 19 His-tRNA(His) + 127 Ile-tRNA(Ile) + 175 Leu-tRNA(Leu) + 92 Lys-tRNA(Lys) + 26 Met-tRNA(Met) + 73 Phe-tRNA(Phe) + 45 Pro-tRNA(Pro) + 134 Ser-tRNA(Ser) + 76 Thr-tRNA(Thr) + 8 Trp-tRNA(Trp) + 35 Tyr-tRNA(Tyr) + 80 Val-tRNA(Val) -> 5638 H+ + 5638 phosphate + 2819 ADP + 2819 GDP + 69 tRNA(Ala) + 49 tRNA(Arg) + 82 tRNA(Asn) + 101 tRNA(Asp) + 16 tRNA(Cys) + 58 tRNA(Gln) + 99 tRNA(Glu) + 45 tRNA(Gly) + 19 tRNA(His) + 127 tRNA(Ile) + 175 tRNA(Leu) + 92 tRNA(Lys) + 26 tRNA(Met) + 73 tRNA(Phe) + 45 tRNA(Pro) + 134 tRNA(Ser) + 76 tRNA(Thr) + 8 tRNA(Trp) + 35 tRNA(Tyr) + 80 tRNA(Val) + YJR031C_peptide  (cytoplasm)

20031. r_YJR075W_peptide_translation
   1590 H2O + 795 ATP + 795 GTP + 20 Ala-tRNA(Ala) + 20 Arg-tRNA(Arg) + 22 Asn-tRNA(Asn) + 24 Asp-tRNA(Asp) + Cys-tRNA(Cys) + 25 Gln-tRNA(Gln) + 22 Glu-tRNA(Glu) + 13 Gly-tRNA(Gly) + 13 His-tRNA(His) + 37 Ile-tRNA(Ile) + 35 Leu-tRNA(Leu) + 27 Lys-tRNA(Lys) + 7 Met-tRNA(Met) + 25 Phe-tRNA(Phe) + 21 Pro-tRNA(Pro) + 25 Ser-tRNA(Ser) + 20 Thr-tRNA(Thr) + 10 Trp-tRNA(Trp) + 10 Tyr-tRNA(Tyr) + 20 Val-tRNA(Val) -> 1590 H+ + 1590 phosphate + 795 ADP + 795 GDP + 20 tRNA(Ala) + 20 tRNA(Arg) + 22 tRNA(Asn) + 24 tRNA(Asp) + tRNA(Cys) + 25 tRNA(Gln) + 22 tRNA(Glu) + 13 tRNA(Gly) + 13 tRNA(His) + 37 tRNA(Ile) + 35 tRNA(Leu) + 27 tRNA(Lys) + 7 tRNA(Met) + 25 tRNA(Phe) + 21 tRNA(Pro) + 25 tRNA(Ser) + 20 tRNA(Thr) + 10 tRNA(Trp) + 10 tRNA(Tyr) + 20 tRNA(Val) + YJR075W_peptide  (cytoplasm)

20032. r_YKL073W_peptide_translation
   3530 H2O + 1765 ATP + 1765 GTP + 46 Ala-tRNA(Ala) + 39 Arg-tRNA(Arg) + 58 Asn-tRNA(Asn) + 52 Asp-tRNA(Asp) + 3 Cys-tRNA(Cys) + 35 Gln-tRNA(Gln) + 84 Glu-tRNA(Glu) + 41 Gly-tRNA(Gly) + 14 His-tRNA(His) + 63 Ile-tRNA(Ile) + 92 Leu-tRNA(Leu) + 68 Lys-tRNA(Lys) + 16 Met-tRNA(Met) + 41 Phe-tRNA(Phe) + 29 Pro-tRNA(Pro) + 77 Ser-tRNA(Ser) + 51 Thr-tRNA(Thr) + 2 Trp-tRNA(Trp) + 21 Tyr-tRNA(Tyr) + 50 Val-tRNA(Val) -> 3530 H+ + 3530 phosphate + 1765 ADP + 1765 GDP + 46 tRNA(Ala) + 39 tRNA(Arg) + 58 tRNA(Asn) + 52 tRNA(Asp) + 3 tRNA(Cys) + 35 tRNA(Gln) + 84 tRNA(Glu) + 41 tRNA(Gly) + 14 tRNA(His) + 63 tRNA(Ile) + 92 tRNA(Leu) + 68 tRNA(Lys) + 16 tRNA(Met) + 41 tRNA(Phe) + 29 tRNA(Pro) + 77 tRNA(Ser) + 51 tRNA(Thr) + 2 tRNA(Trp) + 21 tRNA(Tyr) + 50 tRNA(Val) + YKL073W_peptide  (cytoplasm)

20033. r_YKL122C_peptide_translation
   674 H2O + 337 ATP + 337 GTP + 10 Ala-tRNA(Ala) + 5 Arg-tRNA(Arg) + 16 Asn-tRNA(Asn) + 6 Asp-tRNA(Asp) + 6 Gln-tRNA(Gln) + 5 Glu-tRNA(Glu) + 7 Gly-tRNA(Gly) + 2 His-tRNA(His) + 11 Ile-tRNA(Ile) + 9 Leu-tRNA(Leu) + 32 Lys-tRNA(Lys) + 2 Met-tRNA(Met) + 4 Phe-tRNA(Phe) + 8 Pro-tRNA(Pro) + 19 Ser-tRNA(Ser) + 13 Thr-tRNA(Thr) + 3 Tyr-tRNA(Tyr) + 10 Val-tRNA(Val) -> 674 H+ + 674 phosphate + 337 ADP + 337 GDP + 10 tRNA(Ala) + 5 tRNA(Arg) + 16 tRNA(Asn) + 6 tRNA(Asp) + 6 tRNA(Gln) + 5 tRNA(Glu) + 7 tRNA(Gly) + 2 tRNA(His) + 11 tRNA(Ile) + 9 tRNA(Leu) + 32 tRNA(Lys) + 2 tRNA(Met) + 4 tRNA(Phe) + 8 tRNA(Pro) + 19 tRNA(Ser) + 13 tRNA(Thr) + 3 tRNA(Tyr) + 10 tRNA(Val) + YKL122C_peptide  (cytoplasm)

20034. r_YKL135C_peptide_translation
   2910 H2O + 1455 ATP + 1455 GTP + 41 Ala-tRNA(Ala) + 26 Arg-tRNA(Arg) + 43 Asn-tRNA(Asn) + 52 Asp-tRNA(Asp) + 14 Cys-tRNA(Cys) + 31 Gln-tRNA(Gln) + 47 Glu-tRNA(Glu) + 24 Gly-tRNA(Gly) + 11 His-tRNA(His) + 54 Ile-tRNA(Ile) + 99 Leu-tRNA(Leu) + 50 Lys-tRNA(Lys) + 25 Met-tRNA(Met) + 20 Phe-tRNA(Phe) + 27 Pro-tRNA(Pro) + 51 Ser-tRNA(Ser) + 39 Thr-tRNA(Thr) + 4 Trp-tRNA(Trp) + 19 Tyr-tRNA(Tyr) + 50 Val-tRNA(Val) -> 2910 H+ + 2910 phosphate + 1455 ADP + 1455 GDP + 41 tRNA(Ala) + 26 tRNA(Arg) + 43 tRNA(Asn) + 52 tRNA(Asp) + 14 tRNA(Cys) + 31 tRNA(Gln) + 47 tRNA(Glu) + 24 tRNA(Gly) + 11 tRNA(His) + 54 tRNA(Ile) + 99 tRNA(Leu) + 50 tRNA(Lys) + 25 tRNA(Met) + 20 tRNA(Phe) + 27 tRNA(Pro) + 51 tRNA(Ser) + 39 tRNA(Thr) + 4 tRNA(Trp) + 19 tRNA(Tyr) + 50 tRNA(Val) + YKL135C_peptide  (cytoplasm)

20035. r_YKL154W_peptide_translation
   982 H2O + 491 ATP + 491 GTP + 16 Ala-tRNA(Ala) + 9 Arg-tRNA(Arg) + 9 Asn-tRNA(Asn) + 14 Asp-tRNA(Asp) + 3 Cys-tRNA(Cys) + 8 Gln-tRNA(Gln) + 17 Glu-tRNA(Glu) + 11 Gly-tRNA(Gly) + His-tRNA(His) + 22 Ile-tRNA(Ile) + 26 Leu-tRNA(Leu) + 23 Lys-tRNA(Lys) + 3 Met-tRNA(Met) + 8 Phe-tRNA(Phe) + 8 Pro-tRNA(Pro) + 24 Ser-tRNA(Ser) + 19 Thr-tRNA(Thr) + 2 Trp-tRNA(Trp) + 5 Tyr-tRNA(Tyr) + 17 Val-tRNA(Val) -> 982 H+ + 982 phosphate + 491 ADP + 491 GDP + 16 tRNA(Ala) + 9 tRNA(Arg) + 9 tRNA(Asn) + 14 tRNA(Asp) + 3 tRNA(Cys) + 8 tRNA(Gln) + 17 tRNA(Glu) + 11 tRNA(Gly) + tRNA(His) + 22 tRNA(Ile) + 26 tRNA(Leu) + 23 tRNA(Lys) + 3 tRNA(Met) + 8 tRNA(Phe) + 8 tRNA(Pro) + 24 tRNA(Ser) + 19 tRNA(Thr) + 2 tRNA(Trp) + 5 tRNA(Tyr) + 17 tRNA(Val) + YKL154W_peptide  (cytoplasm)

20036. r_YKL210W_peptide_translation
   4102 H2O + 2051 ATP + 2051 GTP + 58 Ala-tRNA(Ala) + 33 Arg-tRNA(Arg) + 61 Asn-tRNA(Asn) + 81 Asp-tRNA(Asp) + 10 Cys-tRNA(Cys) + 34 Gln-tRNA(Gln) + 71 Glu-tRNA(Glu) + 66 Gly-tRNA(Gly) + 16 His-tRNA(His) + 58 Ile-tRNA(Ile) + 97 Leu-tRNA(Leu) + 79 Lys-tRNA(Lys) + 15 Met-tRNA(Met) + 65 Phe-tRNA(Phe) + 49 Pro-tRNA(Pro) + 73 Ser-tRNA(Ser) + 53 Thr-tRNA(Thr) + 6 Trp-tRNA(Trp) + 25 Tyr-tRNA(Tyr) + 75 Val-tRNA(Val) -> 4102 H+ + 4102 phosphate + 2051 ADP + 2051 GDP + 58 tRNA(Ala) + 33 tRNA(Arg) + 61 tRNA(Asn) + 81 tRNA(Asp) + 10 tRNA(Cys) + 34 tRNA(Gln) + 71 tRNA(Glu) + 66 tRNA(Gly) + 16 tRNA(His) + 58 tRNA(Ile) + 97 tRNA(Leu) + 79 tRNA(Lys) + 15 tRNA(Met) + 65 tRNA(Phe) + 49 tRNA(Pro) + 73 tRNA(Ser) + 53 tRNA(Thr) + 6 tRNA(Trp) + 25 tRNA(Tyr) + 75 tRNA(Val) + YKL210W_peptide  (cytoplasm)

20037. r_YKR001C_peptide_translation
   2822 H2O + 1411 ATP + 1411 GTP + 36 Ala-tRNA(Ala) + 31 Arg-tRNA(Arg) + 31 Asn-tRNA(Asn) + 41 Asp-tRNA(Asp) + 2 Cys-tRNA(Cys) + 31 Gln-tRNA(Gln) + 53 Glu-tRNA(Glu) + 39 Gly-tRNA(Gly) + 13 His-tRNA(His) + 60 Ile-tRNA(Ile) + 70 Leu-tRNA(Leu) + 64 Lys-tRNA(Lys) + 15 Met-tRNA(Met) + 22 Phe-tRNA(Phe) + 38 Pro-tRNA(Pro) + 55 Ser-tRNA(Ser) + 40 Thr-tRNA(Thr) + Trp-tRNA(Trp) + 17 Tyr-tRNA(Tyr) + 46 Val-tRNA(Val) -> 2822 H+ + 2822 phosphate + 1411 ADP + 1411 GDP + 36 tRNA(Ala) + 31 tRNA(Arg) + 31 tRNA(Asn) + 41 tRNA(Asp) + 2 tRNA(Cys) + 31 tRNA(Gln) + 53 tRNA(Glu) + 39 tRNA(Gly) + 13 tRNA(His) + 60 tRNA(Ile) + 70 tRNA(Leu) + 64 tRNA(Lys) + 15 tRNA(Met) + 22 tRNA(Phe) + 38 tRNA(Pro) + 55 tRNA(Ser) + 40 tRNA(Thr) + tRNA(Trp) + 17 tRNA(Tyr) + 46 tRNA(Val) + YKR001C_peptide  (cytoplasm)

20038. r_YKR068C_peptide_translation
   778 H2O + 389 ATP + 389 GTP + 7 Ala-tRNA(Ala) + 7 Arg-tRNA(Arg) + 13 Asn-tRNA(Asn) + 14 Asp-tRNA(Asp) + 6 Cys-tRNA(Cys) + 5 Gln-tRNA(Gln) + 14 Glu-tRNA(Glu) + 8 Gly-tRNA(Gly) + 2 His-tRNA(His) + 15 Ile-tRNA(Ile) + 23 Leu-tRNA(Leu) + 14 Lys-tRNA(Lys) + 7 Met-tRNA(Met) + 8 Phe-tRNA(Phe) + 5 Pro-tRNA(Pro) + 14 Ser-tRNA(Ser) + 12 Thr-tRNA(Thr) + 4 Trp-tRNA(Trp) + 5 Tyr-tRNA(Tyr) + 11 Val-tRNA(Val) -> 778 H+ + 778 phosphate + 389 ADP + 389 GDP + 7 tRNA(Ala) + 7 tRNA(Arg) + 13 tRNA(Asn) + 14 tRNA(Asp) + 6 tRNA(Cys) + 5 tRNA(Gln) + 14 tRNA(Glu) + 8 tRNA(Gly) + 2 tRNA(His) + 15 tRNA(Ile) + 23 tRNA(Leu) + 14 tRNA(Lys) + 7 tRNA(Met) + 8 tRNA(Phe) + 5 tRNA(Pro) + 14 tRNA(Ser) + 12 tRNA(Thr) + 4 tRNA(Trp) + 5 tRNA(Tyr) + 11 tRNA(Val) + YKR068C_peptide  (cytoplasm)

20039. r_YLR066W_peptide_translation
   742 H2O + 371 ATP + 371 GTP + 6 Ala-tRNA(Ala) + 5 Arg-tRNA(Arg) + 18 Asn-tRNA(Asn) + 11 Asp-tRNA(Asp) + 7 Gln-tRNA(Gln) + 8 Glu-tRNA(Glu) + 8 Gly-tRNA(Gly) + His-tRNA(His) + 12 Ile-tRNA(Ile) + 12 Leu-tRNA(Leu) + 16 Lys-tRNA(Lys) + 6 Met-tRNA(Met) + 13 Phe-tRNA(Phe) + 3 Pro-tRNA(Pro) + 14 Ser-tRNA(Ser) + 13 Thr-tRNA(Thr) + 5 Trp-tRNA(Trp) + 8 Tyr-tRNA(Tyr) + 19 Val-tRNA(Val) -> 742 H+ + 742 phosphate + 371 ADP + 371 GDP + 6 tRNA(Ala) + 5 tRNA(Arg) + 18 tRNA(Asn) + 11 tRNA(Asp) + 7 tRNA(Gln) + 8 tRNA(Glu) + 8 tRNA(Gly) + tRNA(His) + 12 tRNA(Ile) + 12 tRNA(Leu) + 16 tRNA(Lys) + 6 tRNA(Met) + 13 tRNA(Phe) + 3 tRNA(Pro) + 14 tRNA(Ser) + 13 tRNA(Thr) + 5 tRNA(Trp) + 8 tRNA(Tyr) + 19 tRNA(Val) + YLR066W_peptide  (cytoplasm)

20040. r_YLR078C_peptide_translation
   982 H2O + 491 ATP + 491 GTP + 15 Ala-tRNA(Ala) + 10 Arg-tRNA(Arg) + 20 Asn-tRNA(Asn) + 10 Asp-tRNA(Asp) + 18 Gln-tRNA(Gln) + 16 Glu-tRNA(Glu) + 16 Gly-tRNA(Gly) + 4 His-tRNA(His) + 14 Ile-tRNA(Ile) + 26 Leu-tRNA(Leu) + 19 Lys-tRNA(Lys) + 6 Met-tRNA(Met) + 10 Phe-tRNA(Phe) + 4 Pro-tRNA(Pro) + 21 Ser-tRNA(Ser) + 13 Thr-tRNA(Thr) + 2 Trp-tRNA(Trp) + 8 Tyr-tRNA(Tyr) + 13 Val-tRNA(Val) -> 982 H+ + 982 phosphate + 491 ADP + 491 GDP + 15 tRNA(Ala) + 10 tRNA(Arg) + 20 tRNA(Asn) + 10 tRNA(Asp) + 18 tRNA(Gln) + 16 tRNA(Glu) + 16 tRNA(Gly) + 4 tRNA(His) + 14 tRNA(Ile) + 26 tRNA(Leu) + 19 tRNA(Lys) + 6 tRNA(Met) + 10 tRNA(Phe) + 4 tRNA(Pro) + 21 tRNA(Ser) + 13 tRNA(Thr) + 2 tRNA(Trp) + 8 tRNA(Tyr) + 13 tRNA(Val) + YLR078C_peptide  (cytoplasm)

20041. r_YLR088W_peptide_translation
   2462 H2O + 1231 ATP + 1231 GTP + 41 Ala-tRNA(Ala) + 23 Arg-tRNA(Arg) + 32 Asn-tRNA(Asn) + 19 Asp-tRNA(Asp) + 6 Cys-tRNA(Cys) + 16 Gln-tRNA(Gln) + 36 Glu-tRNA(Glu) + 31 Gly-tRNA(Gly) + 13 His-tRNA(His) + 48 Ile-tRNA(Ile) + 78 Leu-tRNA(Leu) + 23 Lys-tRNA(Lys) + 20 Met-tRNA(Met) + 40 Phe-tRNA(Phe) + 24 Pro-tRNA(Pro) + 66 Ser-tRNA(Ser) + 27 Thr-tRNA(Thr) + 15 Trp-tRNA(Trp) + 18 Tyr-tRNA(Tyr) + 39 Val-tRNA(Val) -> 2462 H+ + 2462 phosphate + 1231 ADP + 1231 GDP + 41 tRNA(Ala) + 23 tRNA(Arg) + 32 tRNA(Asn) + 19 tRNA(Asp) + 6 tRNA(Cys) + 16 tRNA(Gln) + 36 tRNA(Glu) + 31 tRNA(Gly) + 13 tRNA(His) + 48 tRNA(Ile) + 78 tRNA(Leu) + 23 tRNA(Lys) + 20 tRNA(Met) + 40 tRNA(Phe) + 24 tRNA(Pro) + 66 tRNA(Ser) + 27 tRNA(Thr) + 15 tRNA(Trp) + 18 tRNA(Tyr) + 39 tRNA(Val) + YLR088W_peptide  (cytoplasm)

20042. r_YLR166C_peptide_translation
   3490 H2O + 1745 ATP + 1745 GTP + 29 Ala-tRNA(Ala) + 26 Arg-tRNA(Arg) + 73 Asn-tRNA(Asn) + 51 Asp-tRNA(Asp) + 4 Cys-tRNA(Cys) + 37 Gln-tRNA(Gln) + 62 Glu-tRNA(Glu) + 21 Gly-tRNA(Gly) + 17 His-tRNA(His) + 79 Ile-tRNA(Ile) + 108 Leu-tRNA(Leu) + 75 Lys-tRNA(Lys) + 16 Met-tRNA(Met) + 47 Phe-tRNA(Phe) + 16 Pro-tRNA(Pro) + 79 Ser-tRNA(Ser) + 51 Thr-tRNA(Thr) + 5 Trp-tRNA(Trp) + 25 Tyr-tRNA(Tyr) + 51 Val-tRNA(Val) -> 3490 H+ + 3490 phosphate + 1745 ADP + 1745 GDP + 29 tRNA(Ala) + 26 tRNA(Arg) + 73 tRNA(Asn) + 51 tRNA(Asp) + 4 tRNA(Cys) + 37 tRNA(Gln) + 62 tRNA(Glu) + 21 tRNA(Gly) + 17 tRNA(His) + 79 tRNA(Ile) + 108 tRNA(Leu) + 75 tRNA(Lys) + 16 tRNA(Met) + 47 tRNA(Phe) + 16 tRNA(Pro) + 79 tRNA(Ser) + 51 tRNA(Thr) + 5 tRNA(Trp) + 25 tRNA(Tyr) + 51 tRNA(Val) + YLR166C_peptide  (cytoplasm)

20043. r_YLR170C_peptide_translation
   630 H2O + 315 ATP + 315 GTP + 6 Ala-tRNA(Ala) + 7 Arg-tRNA(Arg) + 8 Asn-tRNA(Asn) + 10 Asp-tRNA(Asp) + 3 Cys-tRNA(Cys) + 2 Gln-tRNA(Gln) + 11 Glu-tRNA(Glu) + 5 Gly-tRNA(Gly) + 4 His-tRNA(His) + 13 Ile-tRNA(Ile) + 16 Leu-tRNA(Leu) + 13 Lys-tRNA(Lys) + 10 Met-tRNA(Met) + 5 Phe-tRNA(Phe) + 3 Pro-tRNA(Pro) + 9 Ser-tRNA(Ser) + 10 Thr-tRNA(Thr) + Trp-tRNA(Trp) + 8 Tyr-tRNA(Tyr) + 13 Val-tRNA(Val) -> 630 H+ + 630 phosphate + 315 ADP + 315 GDP + 6 tRNA(Ala) + 7 tRNA(Arg) + 8 tRNA(Asn) + 10 tRNA(Asp) + 3 tRNA(Cys) + 2 tRNA(Gln) + 11 tRNA(Glu) + 5 tRNA(Gly) + 4 tRNA(His) + 13 tRNA(Ile) + 16 tRNA(Leu) + 13 tRNA(Lys) + 10 tRNA(Met) + 5 tRNA(Phe) + 3 tRNA(Pro) + 9 tRNA(Ser) + 10 tRNA(Thr) + tRNA(Trp) + 8 tRNA(Tyr) + 13 tRNA(Val) + YLR170C_peptide  (cytoplasm)

20044. r_YLR207W_peptide_translation
   3338 H2O + 1669 ATP + 1669 GTP + 70 Ala-tRNA(Ala) + 41 Arg-tRNA(Arg) + 54 Asn-tRNA(Asn) + 42 Asp-tRNA(Asp) + 7 Cys-tRNA(Cys) + 53 Gln-tRNA(Gln) + 50 Glu-tRNA(Glu) + 44 Gly-tRNA(Gly) + 22 His-tRNA(His) + 51 Ile-tRNA(Ile) + 74 Leu-tRNA(Leu) + 41 Lys-tRNA(Lys) + 25 Met-tRNA(Met) + 35 Phe-tRNA(Phe) + 30 Pro-tRNA(Pro) + 58 Ser-tRNA(Ser) + 39 Thr-tRNA(Thr) + 13 Trp-tRNA(Trp) + 49 Tyr-tRNA(Tyr) + 36 Val-tRNA(Val) -> 3338 H+ + 3338 phosphate + 1669 ADP + 1669 GDP + 70 tRNA(Ala) + 41 tRNA(Arg) + 54 tRNA(Asn) + 42 tRNA(Asp) + 7 tRNA(Cys) + 53 tRNA(Gln) + 50 tRNA(Glu) + 44 tRNA(Gly) + 22 tRNA(His) + 51 tRNA(Ile) + 74 tRNA(Leu) + 41 tRNA(Lys) + 25 tRNA(Met) + 35 tRNA(Phe) + 30 tRNA(Pro) + 58 tRNA(Ser) + 39 tRNA(Thr) + 13 tRNA(Trp) + 49 tRNA(Tyr) + 36 tRNA(Val) + YLR207W_peptide  (cytoplasm)

20045. r_YLR208W_peptide_translation
   1194 H2O + 597 ATP + 597 GTP + 23 Ala-tRNA(Ala) + 8 Arg-tRNA(Arg) + 13 Asn-tRNA(Asn) + 17 Asp-tRNA(Asp) + 3 Cys-tRNA(Cys) + 7 Gln-tRNA(Gln) + 23 Glu-tRNA(Glu) + 22 Gly-tRNA(Gly) + 12 His-tRNA(His) + 16 Ile-tRNA(Ile) + 24 Leu-tRNA(Leu) + 20 Lys-tRNA(Lys) + 2 Met-tRNA(Met) + 5 Phe-tRNA(Phe) + 10 Pro-tRNA(Pro) + 26 Ser-tRNA(Ser) + 18 Thr-tRNA(Thr) + 15 Trp-tRNA(Trp) + 7 Tyr-tRNA(Tyr) + 27 Val-tRNA(Val) -> 1194 H+ + 1194 phosphate + 597 ADP + 597 GDP + 23 tRNA(Ala) + 8 tRNA(Arg) + 13 tRNA(Asn) + 17 tRNA(Asp) + 3 tRNA(Cys) + 7 tRNA(Gln) + 23 tRNA(Glu) + 22 tRNA(Gly) + 12 tRNA(His) + 16 tRNA(Ile) + 24 tRNA(Leu) + 20 tRNA(Lys) + 2 tRNA(Met) + 5 tRNA(Phe) + 10 tRNA(Pro) + 26 tRNA(Ser) + 18 tRNA(Thr) + 15 tRNA(Trp) + 7 tRNA(Tyr) + 27 tRNA(Val) + YLR208W_peptide  (cytoplasm)

20046. r_YLR292C_peptide_translation
   778 H2O + 389 ATP + 389 GTP + 20 Ala-tRNA(Ala) + 9 Arg-tRNA(Arg) + 12 Asn-tRNA(Asn) + 8 Asp-tRNA(Asp) + 3 Cys-tRNA(Cys) + 9 Gln-tRNA(Gln) + 17 Glu-tRNA(Glu) + 8 Gly-tRNA(Gly) + 2 His-tRNA(His) + 11 Ile-tRNA(Ile) + 32 Leu-tRNA(Leu) + 13 Lys-tRNA(Lys) + 7 Met-tRNA(Met) + 6 Phe-tRNA(Phe) + 7 Pro-tRNA(Pro) + 8 Ser-tRNA(Ser) + 11 Thr-tRNA(Thr) + 2 Trp-tRNA(Trp) + 2 Tyr-tRNA(Tyr) + 7 Val-tRNA(Val) -> 778 H+ + 778 phosphate + 389 ADP + 389 GDP + 20 tRNA(Ala) + 9 tRNA(Arg) + 12 tRNA(Asn) + 8 tRNA(Asp) + 3 tRNA(Cys) + 9 tRNA(Gln) + 17 tRNA(Glu) + 8 tRNA(Gly) + 2 tRNA(His) + 11 tRNA(Ile) + 32 tRNA(Leu) + 13 tRNA(Lys) + 7 tRNA(Met) + 6 tRNA(Phe) + 7 tRNA(Pro) + 8 tRNA(Ser) + 11 tRNA(Thr) + 2 tRNA(Trp) + 2 tRNA(Tyr) + 7 tRNA(Val) + YLR292C_peptide  (cytoplasm)

20047. r_YLR378C_peptide_translation
   1926 H2O + 963 ATP + 963 GTP + 34 Ala-tRNA(Ala) + 19 Arg-tRNA(Arg) + 13 Asn-tRNA(Asn) + 11 Asp-tRNA(Asp) + 3 Cys-tRNA(Cys) + 23 Gln-tRNA(Gln) + 19 Glu-tRNA(Glu) + 40 Gly-tRNA(Gly) + His-tRNA(His) + 47 Ile-tRNA(Ile) + 66 Leu-tRNA(Leu) + 22 Lys-tRNA(Lys) + 15 Met-tRNA(Met) + 29 Phe-tRNA(Phe) + 24 Pro-tRNA(Pro) + 36 Ser-tRNA(Ser) + 30 Thr-tRNA(Thr) + 5 Trp-tRNA(Trp) + 18 Tyr-tRNA(Tyr) + 26 Val-tRNA(Val) -> 1926 H+ + 1926 phosphate + 963 ADP + 963 GDP + 34 tRNA(Ala) + 19 tRNA(Arg) + 13 tRNA(Asn) + 11 tRNA(Asp) + 3 tRNA(Cys) + 23 tRNA(Gln) + 19 tRNA(Glu) + 40 tRNA(Gly) + tRNA(His) + 47 tRNA(Ile) + 66 tRNA(Leu) + 22 tRNA(Lys) + 15 tRNA(Met) + 29 tRNA(Phe) + 24 tRNA(Pro) + 36 tRNA(Ser) + 30 tRNA(Thr) + 5 tRNA(Trp) + 18 tRNA(Tyr) + 26 tRNA(Val) + YLR378C_peptide  (cytoplasm)

20048. r_YLR459W_peptide_translation
   1582 H2O + 791 ATP + 791 GTP + 23 Ala-tRNA(Ala) + 10 Arg-tRNA(Arg) + 16 Asn-tRNA(Asn) + 8 Asp-tRNA(Asp) + 4 Cys-tRNA(Cys) + 12 Gln-tRNA(Gln) + 7 Glu-tRNA(Glu) + 18 Gly-tRNA(Gly) + 6 His-tRNA(His) + 44 Ile-tRNA(Ile) + 66 Leu-tRNA(Leu) + 12 Lys-tRNA(Lys) + 6 Met-tRNA(Met) + 37 Phe-tRNA(Phe) + 19 Pro-tRNA(Pro) + 39 Ser-tRNA(Ser) + 15 Thr-tRNA(Thr) + 8 Trp-tRNA(Trp) + 20 Tyr-tRNA(Tyr) + 25 Val-tRNA(Val) -> 1582 H+ + 1582 phosphate + 791 ADP + 791 GDP + 23 tRNA(Ala) + 10 tRNA(Arg) + 16 tRNA(Asn) + 8 tRNA(Asp) + 4 tRNA(Cys) + 12 tRNA(Gln) + 7 tRNA(Glu) + 18 tRNA(Gly) + 6 tRNA(His) + 44 tRNA(Ile) + 66 tRNA(Leu) + 12 tRNA(Lys) + 6 tRNA(Met) + 37 tRNA(Phe) + 19 tRNA(Pro) + 39 tRNA(Ser) + 15 tRNA(Thr) + 8 tRNA(Trp) + 20 tRNA(Tyr) + 25 tRNA(Val) + YLR459W_peptide  (cytoplasm)

20049. r_YML012W_peptide_translation
   850 H2O + 425 ATP + 425 GTP + 13 Ala-tRNA(Ala) + 18 Arg-tRNA(Arg) + 11 Asn-tRNA(Asn) + 15 Asp-tRNA(Asp) + 2 Cys-tRNA(Cys) + 9 Gln-tRNA(Gln) + 17 Glu-tRNA(Glu) + 10 Gly-tRNA(Gly) + 3 His-tRNA(His) + 15 Ile-tRNA(Ile) + 20 Leu-tRNA(Leu) + 9 Lys-tRNA(Lys) + 2 Met-tRNA(Met) + 9 Phe-tRNA(Phe) + 3 Pro-tRNA(Pro) + 15 Ser-tRNA(Ser) + 11 Thr-tRNA(Thr) + 3 Trp-tRNA(Trp) + 5 Tyr-tRNA(Tyr) + 22 Val-tRNA(Val) -> 850 H+ + 850 phosphate + 425 ADP + 425 GDP + 13 tRNA(Ala) + 18 tRNA(Arg) + 11 tRNA(Asn) + 15 tRNA(Asp) + 2 tRNA(Cys) + 9 tRNA(Gln) + 17 tRNA(Glu) + 10 tRNA(Gly) + 3 tRNA(His) + 15 tRNA(Ile) + 20 tRNA(Leu) + 9 tRNA(Lys) + 2 tRNA(Met) + 9 tRNA(Phe) + 3 tRNA(Pro) + 15 tRNA(Ser) + 11 tRNA(Thr) + 3 tRNA(Trp) + 5 tRNA(Tyr) + 22 tRNA(Val) + YML012W_peptide  (cytoplasm)